Organism: Rattus norvegicus
Category: Metabolic
Propagated by homology from PW024319

Reactions among these elements
1. Dihydroxyacetone phosphate + NADH => Glycerol 3-phosphate + NAD; enzyme: Glycerol-3-phosphate dehydrogenase [NAD(+)], cytoplasmic
2. Erucoyl-CoA + Glycerol 3-phosphate => Coenzyme A + LysoPA(22:1(13Z)/0:0); enzyme: Glycerol-3-phosphate acyltransferase (Gpat2)
3. LysoPA(22:1(13Z)/0:0) + Stearoyl-CoA => Coenzyme A + PA(22:1(13Z)/18:0); enzyme: 1-Acyl-sn-glycerol-3-phosphate acyltransferase
4. PA(22:1(13Z)/18:0) + Water => DG(22:1(13Z)/18:0/0:0) + Phosphate; enzyme: Phosphatidate phosphatase
5. DG(22:1(13Z)/18:0/0:0) + γ-Linolenoyl-CoA => TG(22:1(13Z)/18:0/18:3(6Z,9Z,12Z)) + Coenzyme A; enzyme: Diacylglycerol O-acyltransferase

Proteins
Glycerol-3-phosphate dehydrogenase [NAD(+)], cytoplasmic (Gpd1, Q5I0F4)

Metabolites
Coenzyme A; DG(22:1(13Z)/18:0/0:0); Dihydroxyacetone phosphate; Erucoyl-CoA; Glycerol 3-phosphate; Hydrogen Ion; LysoPA(22:1(13Z)/0:0); NAD; NADH; PA(22:1(13Z)/18:0); Phosphate; Stearoyl-CoA; TG(22:1(13Z)/18:0/18:3(6Z,9Z,12Z)); Water; γ-Linolenoyl-CoA

Description
A triglyceride (TG, triacylglycerol, TAG, or triacylglyceride) is an ester derived from glycerol and three fatty acids. Triglycerides are the main constituents of body fat in humans and other animals, as well as vegetable fat. They are also present in the blood to enable the bidirectional transference of adipose fat and blood glucose from the liver, and are a major component of human skin oils. (Wikipedia) De novo biosynthesis of triglycerides is also known as the phosphatidic acid pathway, and it is mainly associated with the liver and adipose tissue. All membrane-localized enzymes are coloured dark green in the image. First, dihydroxyacetone phosphate (or glycerone phosphate) from glycolysis is used by the cytosolic enzyme glycerol-3-phosphate dehydrogenase [NAD(+)] to synthesize sn-glycerol 3-phosphate. Second, the mitochondrial outer membrane enzyme glycerol-3-phosphate acyltransferase esterifies an acyl-group to the sn-1 position of sn-glycerol 3-phosphate to form 1-acyl-sn-glycerol 3-phosphate (lysophosphatidic acid or LPA). The next three steps are localized to the endoplasmic reticulum membrane. The enzyme 1-acyl-sn-glycerol-3-phosphate acyltransferase converts LPA into phosphatidic acid (1,2-diacyl-sn-glycerol 3-phosphate) by esterifying an acyl-group to the sn-2 position of the glycerol backbone. Next, magnesium-dependent phosphatidate phosphatase catalyzes the conversion of phosphatidic acid into diacylglycerol. Last, the enzyme diacylglycerol O-acyltransferase synthesizes triacylglycerol from diacylglycerol and a fatty acyl-CoA.

Pathway: De Novo Triacylglycerol Biosynthesis TG(22:1(13Z)/18:0/18:3(6Z,9Z,12Z)) (PW173937)